AGORA2 Aeromonas veronii AMC34: Drug metabolism
Organism: Aeromonas veronii AMC34
5 reactions and 1 gene.

reaction | equation | compartment | EC | gene rule | PMID
ALKP_R788epp: Glycerone Phosphate Phosphohydrolase (Fostamatinib), periplasmatic | O2 [periplasm] + R788 (Fostamatinib) [periplasm] => Carbon dioxide [periplasm] + proton [cytosol] + hydrogenphosphate [cytosol] + R406 [periplasm] | several | - | - | -
CCOuqpp: Cytochrome Cbb3 oxidase (Ubiquinol), periplasmatic | 4 proton [cytosol] + 0.5 O2 [cytosol] + Ubiquinol-8 [cytosol] => Water [cytosol] + 4 proton [periplasm] + Ubiquinone-8 [cytosol] | several | - | - | -
FCSND: Cytosine Deaminase (5-Fluorocytosine) | 5-Fluorocytosine + Water + proton => 5-Fluorouracil + Ammonium | cytosol | - | 1073383.3.903.peg | -
HKtpp: H+/K+ Gastric/Non-Gastric P-ATPase And ABC ATPase, periplasmatic | ATP [cytosol] + Water [cytosol] + potassium [periplasm] => ADP [cytosol] + proton [periplasm] + potassium [cytosol] + hydrogenphosphate [cytosol] | several | 3.6.3.10, 3.6.3.12 | - | -
THD2pp: NAD(P) transhydrogenase, periplasmatic | 2 proton [periplasm] + Nicotinamide adenine dinucleotide - reduced [cytosol] + Nicotinamide adenine dinucleotide phosphate [cytosol] => 2 proton [cytosol] + Nicotinamide adenine dinucleotide [cytosol] + Nicotinamide adenine dinucleotide phosphate - reduced [cytosol] | several | 1.6.1.1 | - | -